iGC535_Methane (abzuniga22/gem3): Valine, leucine and isoleucine biosynthesis
Organism: Nitrosomonas europaea
11 reactions and 9 genes.

reaction | equation | compartment | EC | gene rule | PMID
ACLS: Acetolactate synthase | H+ + 2 Pyruvate → (S)-2-Acetolactate + CO2 | cytosol | 2.2.1.6 | (ALW85_RS06895) and (ALW85_RS06900) | -
KARA1: Ketol-acid reductoisomerase (2,3-dihydroxy-3-methylbutanoate) | (R)-2,3-Dihydroxy-3-methylbutanoate + Nicotinamide adenine dinucleotide phosphate ⇌ (S)-2-Acetolactate + H+ + Nicotinamide adenine dinucleotide phosphate - reduced | cytosol | 1.1.1.383, 1.1.1.86 | ALW85_RS06890 | -
DHAD1: Dihydroxy-acid dehydratase (2,3-dihydroxy-3-methylbutanoate) | (R)-2,3-Dihydroxy-3-methylbutanoate → 3-Methyl-2-oxobutanoate + H2O | cytosol | 4.2.1.9 | ALW85_RS00570 | -
IPPS: 2-isopropylmalate synthase | 3-Methyl-2-oxobutanoate + Acetyl-CoA + H2O → 3-Carboxy-3-hydroxy-4-methylpentanoate + Coenzyme A + H+ | cytosol | 2.3.3.13 | ALW85_RS06875 | -
IPPMIb: 2-isopropylmalate hydratase | 2-Isopropylmaleate + H2O ⇌ 3-Carboxy-3-hydroxy-4-methylpentanoate | cytosol | 4.2.1.33 | ((ALW85_RS03580) and (ALW85_RS03590)) or (ALW85_RS03595) | -
VALTA: Valine transaminase | 2-Oxoglutarate + L-Valine ⇌ 3-Methyl-2-oxobutanoate + L-Glutamate | cytosol | 2.6.1.42, 2.6.1.6 | ALW85_RS09855 | -
ILETA: Isoleucine transaminase | 2-Oxoglutarate + L-Isoleucine ⇌ (S)-3-Methyl-2-oxopentanoate + L-Glutamate | cytosol | 2.6.1.42 | ALW85_RS09855 | -
IPMD: 3-isopropylmalate dehydrogenase | 3-Carboxy-2-hydroxy-4-methylpentanoate + Nicotinamide adenine dinucleotide → 3-Carboxy-4-methyl-2-oxopentanoate + H+ + Nicotinamide adenine dinucleotide - reduced | cytosol | 1.1.1.85 | ALW85_RS03595 | -
IPPMIa: 3-isopropylmalate dehydratase | 3-Carboxy-2-hydroxy-4-methylpentanoate ⇌ 2-Isopropylmaleate + H2O | cytosol | 4.2.1.33 | ((ALW85_RS03580) and (ALW85_RS03590)) or (ALW85_RS03595) | -
KARA2: Ketol-acid reductoisomerase (2-Acetolactate) | (S)-2-Aceto-2-hydroxybutanoate + H+ + Nicotinamide adenine dinucleotide phosphate - reduced ⇌ (R)-2,3-Dihydroxy-3-methylpentanoate + Nicotinamide adenine dinucleotide phosphate | cytosol | 1.1.1.86 | ALW85_RS06890 | -
DHAD2: Dihydroxy-acid dehydratase (2,3-dihydroxy-3-methylpentanoate) | (R)-2,3-Dihydroxy-3-methylpentanoate → (S)-3-Methyl-2-oxopentanoate + H2O | cytosol | 4.2.1.9 | ALW85_RS00570 | -